AGORA2 Lactococcus garvieae 8831, a genome-scale metabolic model of Lactococcus garvieae 8831: subsystems with one or two reactions
Reactions are grouped by the subsystem they have in other AGORA2 strains.

1. 2-Isopentenyl-diphosphate:ATP delta2-isopentenyltransferase
   ATP + Dimethylallyl diphosphate + proton ⇌ Isopentenyladenosine-5-triphosphate + Diphosphate  (cytoplasm)
   Genes: LG8831_RS0107965 or WP_019294012.1
2. 2-Isopentenyl-diphosphate:ADP delta2-isopentenyltransferase
   ADP + Dimethylallyl diphosphate + proton ⇌ Isopnetenyladenosine-5-diphosphate + Diphosphate  (cytoplasm)
   Genes: LG8831_RS0107965 or WP_019294012.1
Subsystem: Zeatin biosynthesis

1. 3-cyano-L-alanine carboxy-lyase (3-aminopropiononitrile-forming)
   L-3-Cyanoalanine + 2 proton ⇌ 3-Aminopropiononitrile + Carbon dioxide  (cytoplasm)
   Genes: WP_019294126.1
2. (Z)-phenylacetaldehyde-oxime hydro-lyase
   (Z)-Phenylacetaldehyde oxime ⇌ Benzyl cyanide + Water  (cytoplasm)
   Genes: LG8831_RS0106265 or WP_019293757.1
Subsystem: Cyanoamino acid metabolism

1. Acetyl-CoA:cortisol O-acetyltransferase
   Acetyl-CoA + cortisol ⇌ Coenzyme A + Hydrocortisone acetate  (cytoplasm)
   Genes: WP_017370582.1
Subsystem: Steroid metabolism

1. acetolactate decarboxylase, EC 4.1.1.5
   (S)-2-Acetolactate + proton → (R)-Acetoin + Carbon dioxide  (cytoplasm)
   Genes: LG8831_RS0104265 or WP_019293526.1 or LG8831_RS0107635 or WP_019293954.1
2. acetoin dehydrogenase complex, EC 2.3.1.190
   (R)-Acetoin + Coenzyme A + Nicotinamide adenine dinucleotide ⇌ Acetaldehyde + Acetyl-CoA + proton + Nicotinamide adenine dinucleotide - reduced  (cytoplasm)
   Genes: LG8831_RS0105435 and LG8831_RS0105430 and unknown gene and LG8831_RS0105445
Subsystem: Butanoate metabolism

1. biuret amidohydrolase
   Biuret + Water ⇌ Allophanate + Ammonium  (cytoplasm)
   Genes: WP_017370260.1 or LG8831_RS0100245
2. Biuret amidohydrolase
   Biuret + Water + proton ⇌ Carbon dioxide + Ammonium + Urea  (cytoplasm)
   Genes: WP_017370260.1 or LG8831_RS0100245
Subsystem: Atrazine degradation

1. (3S)-citryl-CoA oxaloacetate-lyase (acetyl-CoA-forming)
   (3S)-Citryl-CoA ⇌ Acetyl-CoA + proton + Oxaloacetate  (cytoplasm)
   Genes: WP_019294152.1
2. methyloxaloacetate carboxy-lyase (2-oxobutanoate-forming)
   2-Oxobutanoate + Carbon dioxide ⇌ proton + Methyloxaloacetate  (cytoplasm)
   Genes: LG8831_RS0107045 or WP_019293866.1
Subsystem: C5-branched dibasic acid metabolism

1. Caffeate carboxy-lyase
   trans-caffeate + proton ⇌ 3,4-Dihydroxystyrene + Carbon dioxide  (cytoplasm)
   Genes: WP_019294126.1
Subsystem: Caffeine metabolism

1. 4-Carboxymethyl-4-methylbut-2-en-1,4-olide methylmutase
   4-Methylmuconolactone ⇌ 3-Methylmuconolactone  (cytoplasm)
   Genes: WP_019293380.1
Subsystem: Toluene degradation

1. Coproporphyrinogen Oxidase (O2 Required), EC 1.3.3.3
   Coproporphyrinogen III + 2 proton + O2 → 2 Carbon dioxide + 2 Water + Protoporphyrinogen IX  (cytoplasm)
   Genes: LG8831_RS0102770
2. Ferrochelatase, Cytosol
   Fe2+ + Protoporphyrin → 2 proton + Protoheme  (cytoplasm)
   Genes: LG8831_RS0107135
Subsystem: Heme synthesis

1. 2,3-Dimethylmalate pyruvate-lyase
   2,3-Dimethylmalate ⇌ Propionate + Pyruvate  (cytoplasm)
   Genes: WP_003134096.1
Subsystem: Nicotine degradation

1. 2, 3-Dioxo-L-Gulonate Decarboxylase (L-Lyxonate-Forming), EC 4.1.1.-
   (4R,5S)-4,5,6-trihydroxy-2,3-dioxohexanoate + Water → Carbon dioxide + L-lyxonate  (cytoplasm)
   Genes: WP_019294126.1
2. 2, 3-Dioxo-L-Gulonate Decarboxylase (L-Xylonate-Forming), EC 4.1.1.-
   (4R,5S)-4,5,6-trihydroxy-2,3-dioxohexanoate + Water → Carbon dioxide + L-xylonate  (cytoplasm)
   Genes: WP_019294126.1
Subsystem: Vitamin C metabolism

1. alpha,beta-Dihydroxyethyl-TPP:formaldehyde glycolaldehydetransferase
   alpha,beta-Dihydroxyethyl-ThDP + formaldehyde ⇌ glycerone + proton + Thiamine diphosphate  (cytoplasm)
   Genes: WP_019293802.1
2. D-Xylulose-5-phosphate:formaldehyde glycolaldehydetransferase
   formaldehyde + D-xylulose 5-phosphate(2-) ⇌ glycerone + Glyceraldehyde 3-phosphate  (cytoplasm)
   Genes: WP_019293802.1
Subsystem: Methane metabolism

1. formimidoylglutamase, EC 3.5.3.8
   N-Formimidoyl-L-glutamate + Water + proton → Formamide + L-glutamate  (cytoplasm)
   Genes: LG8831_RS0104575
2. N-Formyl-L-aspartate amidohydrolase
   Water + N-Formyl-L-aspartate ⇌ L-aspartate + Formate  (cytoplasm)
   Genes: LG8831_RS0105405
Subsystem: Histidine metabolism

1. galactarate dehydratase, EC 4.2.1.42
   D-Galactarate → 5-Dehydro-4-deoxy-D-glucarate + Water  (cytoplasm)
   Genes: LG8831_RS0100965 or WP_019293029.1
2. L-Gulono-1,4-lactone lactonohydrolase
   L-gulono-1,4-lactone + Water ⇌ L-gulonate + proton  (cytoplasm)
   Genes: WP_019293611.1
Subsystem: Ascorbate and aldarate metabolism

1. Glutamyl-tRNA synthetase, EC 6.1.1.17
   ATP + L-glutamate + tRNA (Glu) → AMP + L-Glutamyl-tRNA(Glu) + Diphosphate  (cytoplasm)
   Genes: LG8831_RS0100560
Subsystem: tRNA Charging

1. geranial:NAD+ oxidoreductase
   Water + Nicotinamide adenine dinucleotide + trans-Citral ⇌ Geranic acid + 2 proton + Nicotinamide adenine dinucleotide - reduced  (cytoplasm)
   Genes: LG8831_RS0110265 or WP_019294325.1
Subsystem: Geraniol degradation

1. 2-Hydroxy-3-carboxy-6-oxo-7-methylocta-2,4-dienoate carboxy-lyase
   2-Hydroxy-3-carboxy-6-oxo-7-methylocta-2,4-dienoate + proton ⇌ 2-Hydroxy-6-oxo-7-methylocta-2,4-dienoate + Carbon dioxide  (cytoplasm)
   Genes: WP_019294126.1
Subsystem: Xylene degradation

1. Beta-Galactosidase, EC 3.2.1.23
   gibberellin A1(1-) + Water → GA2 + D-Galactose  (cytoplasm)
   Genes: WP_019294111.1
Subsystem: Glycosphingolipid metabolism

1. Glutathione Peroxidase, EC 1.11.1.9
   5(S)-HPETE(1-) + 2 Reduced glutathione → 5(S)-HETE + Oxidized glutathione + Water  (cytoplasm)
   Genes: WP_019293487.1
Subsystem: Arachidonic acid metabolism

1. 24-Hydroxycholesterol 7Alpha-Hydroxylase, EC 1.14.13.99
   proton + Nicotinamide adenine dinucleotide phosphate - reduced + O2 + (24S)-24-hydroxycholesterol → Water + Nicotinamide adenine dinucleotide phosphate + (24S)-7alpha,24-dihydroxycholesterol  (cytoplasm)
   Genes: WP_019292346.1
2. Alcohol Dehydrogenase Bile Acid Biosynthesis
   Nicotinamide adenine dinucleotide + 5beta-cholestane-3alpha,7alpha,26-triol ⇌ proton + Nicotinamide adenine dinucleotide - reduced + 3alpha,7alpha-dihydroxy-5beta-cholestan-26-al  (cytoplasm)
   Genes: LG8831_RS0107575 or LG8831_RS0102820 or WP_029345651.1 or LG8831_RS0110350 or WP_035005324.1
Subsystem: Bile acid synthesis

1. isochorismatase, EC 3.3.2.1
   Water + Isochorismate → 2,3-Dihydro-2,3-dihydroxybenzoate + Pyruvate  (cytoplasm)
   Genes: WP_019293149.1
Subsystem: Biosynthesis of siderophore group nonribosomal peptides

1. 3-deoxy-manno-octulosonate cytidylyltransferase, EC 2.7.7.38
   CTP + 3-Deoxy-D-manno-2-octulosonate → CMP-3-deoxy-D-manno-octulosonate + Diphosphate  (cytoplasm)
   Genes: LG8831_RS0100445 or WP_019291563.1
2. dTDP-4-dehydrorhamnose reductase, reversible, EC 1.1.1.133
   dTDP-4-dehydro-6-deoxy-L-mannose(2-) + proton + Nicotinamide adenine dinucleotide phosphate - reduced ⇌ dTDP-L-rhamnose + Nicotinamide adenine dinucleotide phosphate  (cytoplasm)
   Genes: LG8831_RS0100960 or LG8831_RS0100695 or LG8831_RS0100695 or LG8831_RS0100960
Subsystem: Lipopolysaccharide biosynthesis

1. [Protein]-L-serine epimerase
   Protein serine ⇌ [Protein]-D-serine  (cytoplasm)
   Genes: LG8831_RS0108050
2. ATP:protein-L-histidine N(pi)-phosphotransferase
   ATP + Protein histidine → ADP + proton + Protein N-pros-phosphohistidine  (cytoplasm)
   Genes: LG8831_RS0109635 or WP_019294232.1 or LG8831_RS0109640 or WP_019294231.1
Subsystem: Histone phosphorylation

1. cis-2-Methyl-5-isopropylhexa-2,5-dienal dehydrogenase
   cis-2-Methyl-5-isopropylhexa-2,5-dienal + Water + Nicotinamide adenine dinucleotide ⇌ cis-2-Methyl-5-isopropylhexa-2,5-dienoic acid + 2 proton + Nicotinamide adenine dinucleotide - reduced  (cytoplasm)
   Genes: LG8831_RS0110265 or WP_019294325.1
2. trans-2-Methyl-5-isopropylhexa-2,5-dienal dehydrogenase
   Water + Nicotinamide adenine dinucleotide + trans-2-Methyl-5-isopropylhexa-2,5-dienal ⇌ 2 proton + Nicotinamide adenine dinucleotide - reduced + trans-2-Methyl-5-isopropylhexa-2,5-dienoic acid  (cytoplasm)
   Genes: WP_019294325.1 or LG8831_RS0110265
Subsystem: Limonene and pinene degradation

1. N-Methyl-2-oxoglutaramate methylamidohydrolase
   Water + N-Methyl-2-oxoglutaramate ⇌ 2-Oxoglutarate + methylammonium  (cytoplasm)
   Genes: WP_019292590.1 or WP_035005067.1
Subsystem: Primary amine metabolism

1. 3-oxopropanoate synthase, EC 4.1.1.-
   Acetaldehyde + Carbon dioxide → proton + 3-oxopropanoate  (cytoplasm)
   Genes: WP_019294126.1
Subsystem: Chloroalkane and chloroalkene degradation

1. Oxaloacetate Decarboxylase, EC 1.1.1.38, 1.1.1.40, 4.1.1.-, 4.1.1.3
   proton + Oxaloacetate → Carbon dioxide + Pyruvate  (cytoplasm)
   Genes: LG8831_RS0107045 or WP_019293866.1
2. ATP:(R)-Glycerate 3-Phosphotransferase Ec:2.7.1.31
   ATP + D-glycerate → 3-Phospho-D-glycerate + ADP + proton  (cytoplasm)
   Genes: WP_019293752.1 or LG8831_RS0106225 or WP_019294174.1 or LG8831_RS0109165
Subsystem: Unassigned

1. Inorganic Diphosphatase, EC 3.6.1.1
   Water + Diphosphate → proton + 2 hydrogenphosphate  (cytoplasm)
   Genes: LG8831_RS0103065 or I6G86_RS09900
Subsystem: Oxidative phosphorylation

1. RE1944, EC 2.3.1.65
   ATP + Lipoate ⇌ lipoyl-AMP(1-) + Diphosphate  (cytoplasm)
   Genes: LG8831_RS0105450
Subsystem: Lipoate metabolism

1. S-Adenosyl-L-methionine:unsaturated-phospholipid methyltransferase
   S-Adenosyl-L-methionine + Phospholipid olefinic fatty acid ⇌ S-Adenosyl-L-homocysteine + proton + Phospholipid methylene fatty acid  (cytoplasm)
   Genes: LG8831_RS0109685
Subsystem: Isoquinoline alkaloid biosynthesis

1. Superoxide Dismutase, EC 1.15.1.1
   2 proton + 2 superoxide → Hydrogen peroxide + O2  (cytoplasm)
   Genes: LG8831_RS0107060
2. hydrogen peroxide reductase (thioredoxin), EC 1.11.1.7
   Hydrogen peroxide + Reduced thioredoxin → 2 Water + Oxidized thioredoxin  (cytoplasm)
   Genes: LG8831_RS0106165
Subsystem: ROS detoxification

1. ATP:Pantothenate 4-Phosphotransferase, EC 2.7.1.33
   N-[(R)-pantothenoyl]-L-cysteinate + ATP ⇌ N-((R)-4-Phosphopantothenoyl)-L-cysteine + ADP + proton  (cytoplasm)
   Genes: LG8831_RS0103325
Subsystem: CoA catabolism